blankName (saracardoso/Metabolic_Models): Transport reactions (part 15 of 20)
Organism: Homo sapiens
4034 reactions and 586 genes.

reaction | equation | compartment | EC | gene rule | PMID
Transport of AspGluPro, Extracellular | H+ [extracellular] + Aspartyl-Glutamyl-Proline [extracellular] → H+ [cytosol] + Aspartyl-Glutamyl-Proline [cytosol] | several | - | SLC15A1 or SLC15A2 | - Closed in the default model.
Transport of AspGluTrp, Extracellular | H+ [extracellular] + Aspartyl-Glutamyl-Tryptophan [extracellular] → H+ [cytosol] + Aspartyl-Glutamyl-Tryptophan [cytosol] | several | - | SLC15A1 or SLC15A2 | - Closed in the default model.
Transport of AspHisCys, Extracellular | H+ [extracellular] + Aspartyl-Histidyl-Cysteine [extracellular] → H+ [cytosol] + Aspartyl-Histidyl-Cysteine [cytosol] | several | - | SLC15A1 or SLC15A2 | - Closed in the default model.
Transport of AspHisPro, Extracellular | H+ [extracellular] + Aspartyl-Histidyl-Proline [extracellular] → H+ [cytosol] + Aspartyl-Histidyl-Proline [cytosol] | several | - | SLC15A1 or SLC15A2 | - Closed in the default model.
Transport of AspLysGlu, Extracellular | H+ [extracellular] + Aspartyl-Lysyl-Glutamate [extracellular] → H+ [cytosol] + Aspartyl-Lysyl-Glutamate [cytosol] | several | - | SLC15A1 or SLC15A2 | - Closed in the default model.
Transport of AspLysHis, Extracellular | H+ [extracellular] + Aspartyl-Lysyl-Histidine [extracellular] → H+ [cytosol] + Aspartyl-Lysyl-Histidine [cytosol] | several | - | SLC15A1 or SLC15A2 | - Closed in the default model.
Transport of AspMetAsp, Extracellular | H+ [extracellular] + Aspartyl-Methionyl-Aspartate [extracellular] → H+ [cytosol] + Aspartyl-Methionyl-Aspartate [cytosol] | several | - | SLC15A1 or SLC15A2 | - Closed in the default model.
Transport of AspProLys, Extracellular | H+ [extracellular] + Aspartyl-Prolyl-Lysine [extracellular] → H+ [cytosol] + Aspartyl-Prolyl-Lysine [cytosol] | several | - | SLC15A1 or SLC15A2 | - Closed in the default model.
Transport of AspValAsn, Extracellular | H+ [extracellular] + Aspartyl-Valyl-Asparagine [extracellular] → H+ [cytosol] + Aspartyl-Valyl-Asparagine [cytosol] | several | - | SLC15A1 or SLC15A2 | - Closed in the default model.
Transport of CysAsnMet, Extracellular | H+ [extracellular] + Cystyl-Asparaginyl-Methionine [extracellular] → H+ [cytosol] + Cystyl-Asparaginyl-Methionine [cytosol] | several | - | SLC15A1 or SLC15A2 | - Closed in the default model.
Transport of CysAspPhe, Extracellular | H+ [extracellular] + Cystyl-Aspartyl-Phenylalanine [extracellular] → H+ [cytosol] + Cystyl-Aspartyl-Phenylalanine [cytosol] | several | - | SLC15A1 or SLC15A2 | - Closed in the default model.
Transport of CysCys, Extracellular | H+ [extracellular] + Cystyl-Cysteine [extracellular] → H+ [cytosol] + Cystyl-Cysteine [cytosol] | several | - | SLC15A1 or SLC15A2 | - Closed in the default model.
Transport of CysGlnMet, Extracellular | H+ [extracellular] + Cystyl-Glutaminyl-Methionine [extracellular] → H+ [cytosol] + Cystyl-Glutaminyl-Methionine [cytosol] | several | - | SLC15A1 or SLC15A2 | - Closed in the default model.
Transport of CysGluHis, Extracellular | H+ [extracellular] + Cystyl-Glutamyl-Histidine [extracellular] → H+ [cytosol] + Cystyl-Glutamyl-Histidine [cytosol] | several | - | SLC15A1 or SLC15A2 | - Closed in the default model.
Transport of CysGluTrp, Extracellular | H+ [extracellular] + Cystyl-Glutamyl-Tryptophan [extracellular] → H+ [cytosol] + Cystyl-Glutamyl-Tryptophan [cytosol] | several | - | SLC15A1 or SLC15A2 | - Closed in the default model.
Transport of CysLeuThr, Extracellular | H+ [extracellular] + Cystyl-Leucyl-Threonine [extracellular] → H+ [cytosol] + Cystyl-Leucyl-Threonine [cytosol] | several | - | SLC15A1 or SLC15A2 | - Closed in the default model.
Transport of CysSerMet, Extracellular | H+ [extracellular] + Cystyl-Seryl-Methionine [extracellular] → H+ [cytosol] + Cystyl-Seryl-Methionine [cytosol] | several | - | SLC15A1 or SLC15A2 | - Closed in the default model.
Transport of CystyrAsn, Extracellular | H+ [extracellular] + Cystyl-Tyrosyl-Asparagine [extracellular] → H+ [cytosol] + Cystyl-Tyrosyl-Asparagine [cytosol] | several | - | SLC15A1 or SLC15A2 | - Closed in the default model.
Transport of GlnAsnGln, Extracellular | H+ [extracellular] + Glutaminyl-Asparaginyl-Glutamine [extracellular] → H+ [cytosol] + Glutaminyl-Asparaginyl-Glutamine [cytosol] | several | - | SLC15A1 or SLC15A2 | - Closed in the default model.
Transport of GlnHisHis, Extracellular | H+ [extracellular] + Glutaminyl-Histidyl-Histidine [extracellular] → H+ [cytosol] + Glutaminyl-Histidyl-Histidine [cytosol] | several | - | SLC15A1 or SLC15A2 | - Closed in the default model.
Transport of GlnHisLys, Extracellular | H+ [extracellular] + Glutaminyl-Histidyl-Lysine [extracellular] → H+ [cytosol] + Glutaminyl-Histidyl-Lysine [cytosol] | several | - | SLC15A1 or SLC15A2 | - Closed in the default model.
Transport of GlnLysLys, Extracellular | H+ [extracellular] + Glutaminyl-Lysyl-Lysine [extracellular] → H+ [cytosol] + Glutaminyl-Lysyl-Lysine [cytosol] | several | - | SLC15A1 or SLC15A2 | - Closed in the default model.
Transport of GlnLysTrp, Extracellular | H+ [extracellular] + Glutaminyl-Lysyl-Tryptophan [extracellular] → H+ [cytosol] + Glutaminyl-Lysyl-Tryptophan [cytosol] | several | - | SLC15A1 or SLC15A2 | - Closed in the default model.
Transport of GlnProGlu, Extracellular | H+ [extracellular] + Glutaminyl-Prolyl-Glutamate [extracellular] → H+ [cytosol] + Glutaminyl-Prolyl-Glutamate [cytosol] | several | - | SLC15A1 or SLC15A2 | - Closed in the default model.
Transport of GlnTrpGlu, Extracellular | H+ [extracellular] + Glutaminyl-Tryptophanyl-Glutamate [extracellular] → H+ [cytosol] + Glutaminyl-Tryptophanyl-Glutamate [cytosol] | several | - | SLC15A1 or SLC15A2 | - Closed in the default model.
Transport of GlntyrLeu, Extracellular | H+ [extracellular] + Glutaminyl-Tyrosyl-Leucine [extracellular] → H+ [cytosol] + Glutaminyl-Tyrosyl-Leucine [cytosol] | several | - | SLC15A1 or SLC15A2 | - Closed in the default model.
Transport of GluArgLeu, Extracellular | H+ [extracellular] + Glutaminyl-Arginyl-Leucine [extracellular] → H+ [cytosol] + Glutaminyl-Arginyl-Leucine [cytosol] | several | - | SLC15A1 or SLC15A2 | - Closed in the default model.
Transport of GluAsnLeu, Extracellular | H+ [extracellular] + Glutaminyl-Asparaginyl-Leucine [extracellular] → H+ [cytosol] + Glutaminyl-Asparaginyl-Leucine [cytosol] | several | - | SLC15A1 or SLC15A2 | - Closed in the default model.
Transport of GluGlu, Extracellular | H+ [extracellular] + Glutamyl-Glutamate [extracellular] → H+ [cytosol] + Glutamyl-Glutamate [cytosol] | several | - | SLC15A1 or SLC15A2 | - Closed in the default model.
Transport of GluIleLys, Extracellular | H+ [extracellular] + Glutamyl-Isoleucyl-Lysine [extracellular] → H+ [cytosol] + Glutamyl-Isoleucyl-Lysine [cytosol] | several | - | SLC15A1 or SLC15A2 | - Closed in the default model.
Transport of GluLeu, Extracellular | H+ [extracellular] + Glutamyl-Leucine [extracellular] → H+ [cytosol] + Glutamyl-Leucine [cytosol] | several | - | SLC15A1 or SLC15A2 | - Closed in the default model.
Transport of GluMet, Extracellular | H+ [extracellular] + Glutamyl-Methionine [extracellular] → H+ [cytosol] + Glutamyl-Methionine [cytosol] | several | - | SLC15A1 or SLC15A2 | - Closed in the default model.
Transport of GluMetHis, Extracellular | H+ [extracellular] + Glutamyl-Methioninyl-Histidine [extracellular] → H+ [cytosol] + Glutamyl-Methioninyl-Histidine [cytosol] | several | - | SLC15A1 or SLC15A2 | - Closed in the default model.
Transport of GluThr, Extracellular | H+ [extracellular] + Glutamyl-Threonine [extracellular] → H+ [cytosol] + Glutamyl-Threonine [cytosol] | several | - | SLC15A1 or SLC15A2 | - Closed in the default model.
Transport of GluThrLys, Extracellular | H+ [extracellular] + Glutamyl-Threonyl-Lysine [extracellular] → H+ [cytosol] + Glutamyl-Threonyl-Lysine [cytosol] | several | - | SLC15A1 or SLC15A2 | - Closed in the default model.
Transport of GluTrpAla, Extracellular | H+ [extracellular] + Glutamyl-Tryptophanyl-Alanine [extracellular] → H+ [cytosol] + Glutamyl-Tryptophanyl-Alanine [cytosol] | several | - | SLC15A1 or SLC15A2 | - Closed in the default model.
Transport of GlyHisAsn, Extracellular | H+ [extracellular] + Glycyl-Histidyl-Asparagine [extracellular] → H+ [cytosol] + Glycyl-Histidyl-Asparagine [cytosol] | several | - | SLC15A1 or SLC15A2 | - Closed in the default model.
Transport of GlyHisLys, Extracellular | H+ [extracellular] + Glycyl-Histidyl-Lysine [extracellular] → H+ [cytosol] + Glycyl-Histidyl-Lysine [cytosol] | several | - | SLC15A1 or SLC15A2 | - Closed in the default model.
Transport of GlyLysCys, Extracellular | H+ [extracellular] + Glycyl-Lysyl-Cysteine [extracellular] → H+ [cytosol] + Glycyl-Lysyl-Cysteine [cytosol] | several | - | SLC15A1 or SLC15A2 | - Closed in the default model.
Transport of GlyLysPhe, Extracellular | H+ [extracellular] + Glycyl-Lysyl-Phenylalanine [extracellular] → H+ [cytosol] + Glycyl-Lysyl-Phenylalanine [cytosol] | several | - | SLC15A1 or SLC15A2 | - Closed in the default model.
Transport of GlytyrLys, Extracellular | H+ [extracellular] + Glycyl-Tyrosyl-Lysine [extracellular] → H+ [cytosol] + Glycyl-Tyrosyl-Lysine [cytosol] | several | - | SLC15A1 or SLC15A2 | - Closed in the default model.
Transport of GlyValHis, Extracellular | H+ [extracellular] + Glycyl-Valyl-Histidine [extracellular] → H+ [cytosol] + Glycyl-Valyl-Histidine [cytosol] | several | - | SLC15A1 or SLC15A2 | - Closed in the default model.
Transport of HisArgCys, Extracellular | H+ [extracellular] + Histidyl-Arginyl-Cysteine [extracellular] → H+ [cytosol] + Histidyl-Arginyl-Cysteine [cytosol] | several | - | SLC15A1 or SLC15A2 | - Closed in the default model.
Transport of HisArgSer, Extracellular | H+ [extracellular] + Histidyl-Arginyl-Serine [extracellular] → H+ [cytosol] + Histidyl-Arginyl-Serine [cytosol] | several | - | SLC15A1 or SLC15A2 | - Closed in the default model.
Transport of HisAsp, Extracellular | H+ [extracellular] + Histidyl-Aspartate [extracellular] → H+ [cytosol] + Histidyl-Aspartate [cytosol] | several | - | SLC15A1 or SLC15A2 | - Closed in the default model.
Transport of HisCysCys, Extracellular | H+ [extracellular] + Histidyl-Cystyl-Cysteine [extracellular] → H+ [cytosol] + Histidyl-Cystyl-Cysteine [cytosol] | several | - | SLC15A1 or SLC15A2 | - Closed in the default model.
Transport of HisGlnAla, Extracellular | H+ [extracellular] + Histidyl-Glutaminyl-Alanine [extracellular] → H+ [cytosol] + Histidyl-Glutaminyl-Alanine [cytosol] | several | - | SLC15A1 or SLC15A2 | - Closed in the default model.
Transport of HisGlu, Extracellular | H+ [extracellular] + Histidyl-Glutamate [extracellular] → H+ [cytosol] + Histidyl-Glutamate [cytosol] | several | - | SLC15A1 or SLC15A2 | - Closed in the default model.
Transport of HisGluGln, Extracellular | H+ [extracellular] + Histidyl-Glutamyl-Glutamine [extracellular] → H+ [cytosol] + Histidyl-Glutamyl-Glutamine [cytosol] | several | - | SLC15A1 or SLC15A2 | - Closed in the default model.
Transport of HisGlyLys, Extracellular | H+ [extracellular] + Histidyl-Lysyl-Lysine [extracellular] → H+ [cytosol] + Histidyl-Lysyl-Lysine [cytosol] | several | - | SLC15A1 or SLC15A2 | - Closed in the default model.
Transport of HisHisLys, Extracellular | H+ [extracellular] + Histidyl-Histidyl-Lysine [extracellular] → H+ [cytosol] + Histidyl-Histidyl-Lysine [cytosol] | several | - | SLC15A1 or SLC15A2 | - Closed in the default model.
Transport of HisLysAla, Extracellular | H+ [extracellular] + Histidyl-Lysyl-Alanine [extracellular] → H+ [cytosol] + Histidyl-Lysyl-Alanine [cytosol] | several | - | SLC15A1 or SLC15A2 | - Closed in the default model.
Transport of HisLysGlu, Extracellular | H+ [extracellular] + Histidyl-Lysyl-Glutamate [extracellular] → H+ [cytosol] + Histidyl-Lysyl-Glutamate [cytosol] | several | - | SLC15A1 or SLC15A2 | - Closed in the default model.
Transport of HisLysIle, Extracellular | H+ [extracellular] + Histidyl-Lysyl-Isoleucine [extracellular] → H+ [cytosol] + Histidyl-Lysyl-Isoleucine [cytosol] | several | - | SLC15A1 or SLC15A2 | - Closed in the default model.
Transport of HisLysThr, Extracellular | H+ [extracellular] + Histidyl-Lysyl-Threonine [extracellular] → H+ [cytosol] + Histidyl-Lysyl-Threonine [cytosol] | several | - | SLC15A1 or SLC15A2 | - Closed in the default model.
Transport of HisLysVal, Extracellular | H+ [extracellular] + Histidyl-Lysyl-Valine [extracellular] → H+ [cytosol] + Histidyl-Lysyl-Valine [cytosol] | several | - | SLC15A1 or SLC15A2 | - Closed in the default model.
Transport of HisMet, Extracellular | H+ [extracellular] + Histidyl-Methionine [extracellular] → H+ [cytosol] + Histidyl-Methionine [cytosol] | several | - | SLC15A1 or SLC15A2 | - Closed in the default model.
Transport of HisMetGln, Extracellular | H+ [extracellular] + Histidyl-Methionyl-Glutamine [extracellular] → H+ [cytosol] + Histidyl-Methionyl-Glutamine [cytosol] | several | - | SLC15A1 or SLC15A2 | - Closed in the default model.
Transport of HisPheArg, Extracellular | H+ [extracellular] + Histidyl-Phenylalanyl-Arginine [extracellular] → H+ [cytosol] + Histidyl-Phenylalanyl-Arginine [cytosol] | several | - | SLC15A1 or SLC15A2 | - Closed in the default model.
Transport of HisProLys, Extracellular | H+ [extracellular] + Histidyl-Prolyl-Lysine [extracellular] → H+ [cytosol] + Histidyl-Prolyl-Lysine [cytosol] | several | - | SLC15A1 or SLC15A2 | - Closed in the default model.
Transport of HisTrpHis, Extracellular | H+ [extracellular] + Histidyl-Tryptophanyl-Histidine [extracellular] → H+ [cytosol] + Histidyl-Tryptophanyl-Histidine [cytosol] | several | - | SLC15A1 or SLC15A2 | - Closed in the default model.
Transport of IleArgIle, Extracellular | H+ [extracellular] + Isoleucyl-Arginyl-Isoleucine [extracellular] → H+ [cytosol] + Isoleucyl-Arginyl-Isoleucine [cytosol] | several | - | SLC15A1 or SLC15A2 | - Closed in the default model.
Transport of IleAsnHis, Extracellular | H+ [extracellular] + Isoleucyl-Asparaginyl-Histidine [extracellular] → H+ [cytosol] + Isoleucyl-Asparaginyl-Histidine [cytosol] | several | - | SLC15A1 or SLC15A2 | - Closed in the default model.
Transport of IleAsp, Extracellular | H+ [extracellular] + Isolecyl-Aspartate [extracellular] → H+ [cytosol] + Isolecyl-Aspartate [cytosol] | several | - | SLC15A1 or SLC15A2 | - Closed in the default model.
Transport of IleGlnGlu, Extracellular | H+ [extracellular] + Isolecyl-Glutaminyl-Glutamate [extracellular] → H+ [cytosol] + Isolecyl-Glutaminyl-Glutamate [cytosol] | several | - | SLC15A1 or SLC15A2 | - Closed in the default model.
Transport of IleGlyArg, Extracellular | H+ [extracellular] + Isolecyl-Glycyl-Arginine [extracellular] → H+ [cytosol] + Isolecyl-Glycyl-Arginine [cytosol] | several | - | SLC15A1 or SLC15A2 | - Closed in the default model.
Transport of IleProLys, Extracellular | H+ [extracellular] + Isolecyl-Prolyl-Lysine [extracellular] → H+ [cytosol] + Isolecyl-Prolyl-Lysine [cytosol] | several | - | SLC15A1 or SLC15A2 | - Closed in the default model.
Transport of IleSerArg, Extracellular | H+ [extracellular] + Isolecyl-Seryl-Arginine [extracellular] → H+ [cytosol] + Isolecyl-Seryl-Arginine [cytosol] | several | - | SLC15A1 or SLC15A2 | - Closed in the default model.
Transport of IleTrptyr, Extracellular | H+ [extracellular] + Isolecyl-Tryptophanyl-Tyrosine [extracellular] → H+ [cytosol] + Isolecyl-Tryptophanyl-Tyrosine [cytosol] | several | - | SLC15A1 or SLC15A2 | - Closed in the default model.
Transport of LeuAlaArg, Extracellular | H+ [extracellular] + Leucyl-Alanyl-Arginine [extracellular] → H+ [cytosol] + Leucyl-Alanyl-Arginine [cytosol] | several | - | SLC15A1 or SLC15A2 | - Closed in the default model.
Transport of LeuAsnAsp, Extracellular | H+ [extracellular] + Leucyl-Asparaginyl-Aspartate [extracellular] → H+ [cytosol] + Leucyl-Asparaginyl-Aspartate [cytosol] | several | - | SLC15A1 or SLC15A2 | - Closed in the default model.
Transport of LeuAspLys, Extracellular | H+ [extracellular] + Leucyl-Aspartyl-Lysine [extracellular] → H+ [cytosol] + Leucyl-Aspartyl-Lysine [cytosol] | several | - | SLC15A1 or SLC15A2 | - Closed in the default model.
Transport of LeuLeuTrp, Extracellular | H+ [extracellular] + Leucyl-Leucyl-Tryptophan [extracellular] → H+ [cytosol] + Leucyl-Leucyl-Tryptophan [cytosol] | several | - | SLC15A1 or SLC15A2 | - Closed in the default model.
Transport of LeuPro, Extracellular | H+ [extracellular] + Leucyl-Proline [extracellular] → H+ [cytosol] + Leucyl-Proline [cytosol] | several | - | SLC15A1 or SLC15A2 | - Closed in the default model.
Transport of LeuProArg, Extracellular | H+ [extracellular] + Leucyl-Prolyl-Arginine [extracellular] → H+ [cytosol] + Leucyl-Prolyl-Arginine [cytosol] | several | - | SLC15A1 or SLC15A2 | - Closed in the default model.
Transport of LeuSerTrp, Extracellular | H+ [extracellular] + Leucyl-Seryl-Tryptophan [extracellular] → H+ [cytosol] + Leucyl-Seryl-Tryptophan [cytosol] | several | - | SLC15A1 or SLC15A2 | - Closed in the default model.
Transport of LeuTrp, Extracellular | H+ [extracellular] + Leucyl-Tryptophan [extracellular] → H+ [cytosol] + Leucyl-Tryptophan [cytosol] | several | - | SLC15A1 or SLC15A2 | - Closed in the default model.
Transport of LeuTrpArg, Extracellular | H+ [extracellular] + Leucyl-Tryptophanyl-Arginine [extracellular] → H+ [cytosol] + Leucyl-Tryptophanyl-Arginine [cytosol] | several | - | SLC15A1 or SLC15A2 | - Closed in the default model.
Transport of Leutyrtyr, Extracellular | H+ [extracellular] + Leucyl-Tyrosyl-Tyrosine [extracellular] → H+ [cytosol] + Leucyl-Tyrosyl-Tyrosine [cytosol] | several | - | SLC15A1 or SLC15A2 | - Closed in the default model.
Transport of LeuVal, Extracellular | H+ [extracellular] + Leucyl-Valine [extracellular] → H+ [cytosol] + Leucyl-Valine [cytosol] | several | - | SLC15A1 or SLC15A2 | - Closed in the default model.
Transport of LysArgLeu, Extracellular | H+ [extracellular] + Lysyl-Arginyl-Leucine [extracellular] → H+ [cytosol] + Lysyl-Arginyl-Leucine [cytosol] | several | - | SLC15A1 or SLC15A2 | - Closed in the default model.
Transport of LysCysHis, Extracellular | H+ [extracellular] + Lysyl-Cysteinyl-Histidine [extracellular] → H+ [cytosol] + Lysyl-Cysteinyl-Histidine [cytosol] | several | - | SLC15A1 or SLC15A2 | - Closed in the default model.
Transport of LysGlnPhe, Extracellular | H+ [extracellular] + Lysyl-Glutaminyl-Phenylalanine [extracellular] → H+ [cytosol] + Lysyl-Glutaminyl-Phenylalanine [cytosol] | several | - | SLC15A1 or SLC15A2 | - Closed in the default model.
Transport of LysGluGlu, Extracellular | H+ [extracellular] + Lysyl-Glutamyl-Glutamate [extracellular] → H+ [cytosol] + Lysyl-Glutamyl-Glutamate [cytosol] | several | - | SLC15A1 or SLC15A2 | - Closed in the default model.
Transport of LysLysLys, Extracellular | H+ [extracellular] + Lysyl-Lysyl-Lysine [extracellular] → H+ [cytosol] + Lysyl-Lysyl-Lysine [cytosol] | several | - | SLC15A1 or SLC15A2 | - Closed in the default model.
Transport of LysPheIle, Extracellular | H+ [extracellular] + Lysyl-Phenylalanyl-Isoleucine [extracellular] → H+ [cytosol] + Lysyl-Phenylalanyl-Isoleucine [cytosol] | several | - | SLC15A1 or SLC15A2 | - Closed in the default model.
Transport of LysTrpArg, Extracellular | H+ [extracellular] + Lysyl-Tryptophanyl-Arginine [extracellular] → H+ [cytosol] + Lysyl-Tryptophanyl-Arginine [cytosol] | several | - | SLC15A1 or SLC15A2 | - Closed in the default model.
Transport of LystyrIle, Extracellular | H+ [extracellular] + Lysyl-Tyrosyl-Isoleucine [extracellular] → H+ [cytosol] + Lysyl-Tyrosyl-Isoleucine [cytosol] | several | - | SLC15A1 or SLC15A2 | - Closed in the default model.
Transport of LysValPhe, Extracellular | H+ [extracellular] + Lysyl-Valyl-Phenylalanine [extracellular] → H+ [cytosol] + Lysyl-Valyl-Phenylalanine [cytosol] | several | - | SLC15A1 or SLC15A2 | - Closed in the default model.
Transport of LysValTrp, Extracellular | H+ [extracellular] + Lysyl-Valyl-Tryptophan [extracellular] → H+ [cytosol] + Lysyl-Valyl-Tryptophan [cytosol] | several | - | SLC15A1 or SLC15A2 | - Closed in the default model.
Transport of MetArgLeu, Extracellular | H+ [extracellular] + Methionyl-Arginyl-Leucine [extracellular] → H+ [cytosol] + Methionyl-Arginyl-Leucine [cytosol] | several | - | SLC15A1 or SLC15A2 | - Closed in the default model.
Transport of MetAsntyr, Extracellular | H+ [extracellular] + Methionyl-Asparaginyl-Tyrosine [extracellular] → H+ [cytosol] + Methionyl-Asparaginyl-Tyrosine [cytosol] | several | - | SLC15A1 or SLC15A2 | - Closed in the default model.
Transport of MetGlntyr, Extracellular | H+ [extracellular] + Methionyl-Glutaminyl-Tyrosine [extracellular] → H+ [cytosol] + Methionyl-Glutaminyl-Tyrosine [cytosol] | several | - | SLC15A1 or SLC15A2 | - Closed in the default model.
Transport of MetGlyArg, Extracellular | H+ [extracellular] + Methionyl-Glycyl-Arginine [extracellular] → H+ [cytosol] + Methionyl-Glycyl-Arginine [cytosol] | several | - | SLC15A1 or SLC15A2 | - Closed in the default model.
Transport of MetHisLys, Extracellular | H+ [extracellular] + Methionyl-Histidyl-Lysine [extracellular] → H+ [cytosol] + Methionyl-Histidyl-Lysine [cytosol] | several | - | SLC15A1 or SLC15A2 | - Closed in the default model.
Transport of MetMetIle, Extracellular | H+ [extracellular] + Methionyl-Methionyl-Isoleucine [extracellular] → H+ [cytosol] + Methionyl-Methionyl-Isoleucine [cytosol] | several | - | SLC15A1 or SLC15A2 | - Closed in the default model.
Transport of MetPheArg, Extracellular | H+ [extracellular] + Methionyl-Phenylalanyl-Arginine [extracellular] → H+ [cytosol] + Methionyl-Phenylalanyl-Arginine [cytosol] | several | - | SLC15A1 or SLC15A2 | - Closed in the default model.
Transport of MetTrpPhe, Extracellular | H+ [extracellular] + Methionyl-Tryptophanyl-Phenylalanine [extracellular] → H+ [cytosol] + Methionyl-Tryptophanyl-Phenylalanine [cytosol] | several | - | SLC15A1 or SLC15A2 | - Closed in the default model.
Transport of PheAsnMet, Extracellular | H+ [extracellular] + Phenylalanyl-Asparaginyl-Methionine [extracellular] → H+ [cytosol] + Phenylalanyl-Asparaginyl-Methionine [cytosol] | several | - | SLC15A1 or SLC15A2 | - Closed in the default model.
Transport of PheAsp, Extracellular | H+ [extracellular] + Phenylalanyl-Aspartate [extracellular] → H+ [cytosol] + Phenylalanyl-Aspartate [cytosol] | several | - | SLC15A1 or SLC15A2 | - Closed in the default model.
Transport of PheGlnPhe, Extracellular | H+ [extracellular] + Phenylalanyl-Glutaminyl-Phenylalanine [extracellular] → H+ [cytosol] + Phenylalanyl-Glutaminyl-Phenylalanine [cytosol] | several | - | SLC15A1 or SLC15A2 | - Closed in the default model.
Transport of PheLeu, Extracellular | H+ [extracellular] + Phenylalanyl-Leucine [extracellular] → H+ [cytosol] + Phenylalanyl-Leucine [cytosol] | several | - | SLC15A1 or SLC15A2 | - Closed in the default model.
Transport of PheLeuAsp, Extracellular | H+ [extracellular] + Phenylalanyl-Leucyl-Aspartate [extracellular] → H+ [cytosol] + Phenylalanyl-Leucyl-Aspartate [cytosol] | several | - | SLC15A1 or SLC15A2 | - Closed in the default model.
Transport of PheLeuHis, Extracellular | H+ [extracellular] + Phenylalanyl-Leucyl-Histidine [extracellular] → H+ [cytosol] + Phenylalanyl-Leucyl-Histidine [cytosol] | several | - | SLC15A1 or SLC15A2 | - Closed in the default model.
Transport of PheLysAla, Extracellular | H+ [extracellular] + Phenylalanyl-Lysyl-Alanine [extracellular] → H+ [cytosol] + Phenylalanyl-Lysyl-Alanine [cytosol] | several | - | SLC15A1 or SLC15A2 | - Closed in the default model.
Transport of PheLysPro, Extracellular | H+ [extracellular] + Phenylalanyl-Lysyl-Proline [extracellular] → H+ [cytosol] + Phenylalanyl-Lysyl-Proline [cytosol] | several | - | SLC15A1 or SLC15A2 | - Closed in the default model.
Transport of PhePhe, Extracellular | H+ [extracellular] + Phenylalanyl-Phenylalanine [extracellular] → H+ [cytosol] + Phenylalanyl-Phenylalanine [cytosol] | several | - | SLC15A1 or SLC15A2 | - Closed in the default model.
Transport of PhePheAsn, Extracellular | H+ [extracellular] + Phenylalanyl-Phenylalaninyl-Asparagine [extracellular] → H+ [cytosol] + Phenylalanyl-Phenylalaninyl-Asparagine [cytosol] | several | - | SLC15A1 or SLC15A2 | - Closed in the default model.
Transport of PhePheThr, Extracellular | H+ [extracellular] + Phenylalanyl-Phenylalaninyl-Threonine [extracellular] → H+ [cytosol] + Phenylalanyl-Phenylalaninyl-Threonine [cytosol] | several | - | SLC15A1 or SLC15A2 | - Closed in the default model.
Transport of PheProArg, Extracellular | H+ [extracellular] + Phenylalanyl-Prolyl-Arginine [extracellular] → H+ [cytosol] + Phenylalanyl-Prolyl-Arginine [cytosol] | several | - | SLC15A1 or SLC15A2 | - Closed in the default model.
Transport of PheSerTrp, Extracellular | H+ [extracellular] + Phenylalanyl-Seryl-Tryptophan [extracellular] → H+ [cytosol] + Phenylalanyl-Seryl-Tryptophan [cytosol] | several | - | SLC15A1 or SLC15A2 | - Closed in the default model.
Transport of PheThrLys, Extracellular | H+ [extracellular] + Phenylalanyl-Threonyl-Lysine [extracellular] → H+ [cytosol] + Phenylalanyl-Threonyl-Lysine [cytosol] | several | - | SLC15A1 or SLC15A2 | - Closed in the default model.
Transport of PheTrpLeu, Extracellular | H+ [extracellular] + Phenylalanyl-Tryptophanyl-Leucine [extracellular] → H+ [cytosol] + Phenylalanyl-Tryptophanyl-Leucine [cytosol] | several | - | SLC15A1 or SLC15A2 | - Closed in the default model.
Transport of Phetyr, Extracellular | H+ [extracellular] + Phenylalanyl-Tyrosine [extracellular] → H+ [cytosol] + Phenylalanyl-Tyrosine [cytosol] | several | - | SLC15A1 or SLC15A2 | - Closed in the default model.
Transport of PhetyrGln, Extracellular | H+ [extracellular] + Phenylalanyl-Tyrosinyl-Glutamine [extracellular] → H+ [cytosol] + Phenylalanyl-Tyrosinyl-Glutamine [cytosol] | several | - | SLC15A1 or SLC15A2 | - Closed in the default model.
Transport of PhetyrLys, Extracellular | H+ [extracellular] + Phenylalanyl-Tyrosinyl-Lysine [extracellular] → H+ [cytosol] + Phenylalanyl-Tyrosinyl-Lysine [cytosol] | several | - | SLC15A1 or SLC15A2 | - Closed in the default model.
Transport of ProArgAsp, Extracellular | H+ [extracellular] + Prolyl-Arginyl-Aspartate [extracellular] → H+ [cytosol] + Prolyl-Arginyl-Aspartate [cytosol] | several | - | SLC15A1 or SLC15A2 | - Closed in the default model.
Transport of ProArgCys, Extracellular | H+ [extracellular] + Prolyl-Arginyl-Cysteine [extracellular] → H+ [cytosol] + Prolyl-Arginyl-Cysteine [cytosol] | several | - | SLC15A1 or SLC15A2 | - Closed in the default model.
Transport of ProAsnCys, Extracellular | H+ [extracellular] + Prolyl-Asparaginyl-Cysteine [extracellular] → H+ [cytosol] + Prolyl-Asparaginyl-Cysteine [cytosol] | several | - | SLC15A1 or SLC15A2 | - Closed in the default model.
Transport of ProCys, Extracellular | H+ [extracellular] + Prolyl-Cysteine [extracellular] → H+ [cytosol] + Prolyl-Cysteine [cytosol] | several | - | SLC15A1 or SLC15A2 | - Closed in the default model.
Transport of ProGlnPro, Extracellular | H+ [extracellular] + Prolyl-Glutaminyl-Proline [extracellular] → H+ [cytosol] + Prolyl-Glutaminyl-Proline [cytosol] | several | - | SLC15A1 or SLC15A2 | - Closed in the default model.
Transport of ProGluLys, Extracellular | H+ [extracellular] + Prolyl-Glutamatsyl-Lysine [extracellular] → H+ [cytosol] + Prolyl-Glutamatsyl-Lysine [cytosol] | several | - | SLC15A1 or SLC15A2 | - Closed in the default model.
Transport of ProHis, Extracellular | H+ [extracellular] + Prolyl-Histidine [extracellular] → H+ [cytosol] + Prolyl-Histidine [cytosol] | several | - | SLC15A1 or SLC15A2 | - Closed in the default model.
Transport of ProHistyr, Extracellular | H+ [extracellular] + Prolyl-Histidyl-Tyrosine [extracellular] → H+ [cytosol] + Prolyl-Histidyl-Tyrosine [cytosol] | several | - | SLC15A1 or SLC15A2 | - Closed in the default model.
Transport of ProLeuArg, Extracellular | H+ [extracellular] + Prolyl-Leucyl-Arginine [extracellular] → H+ [cytosol] + Prolyl-Leucyl-Arginine [cytosol] | several | - | SLC15A1 or SLC15A2 | - Closed in the default model.
Transport of ProLysPro, Extracellular | H+ [extracellular] + Prolyl-Lysyl-Proline [extracellular] → H+ [cytosol] + Prolyl-Lysyl-Proline [cytosol] | several | - | SLC15A1 or SLC15A2 | - Closed in the default model.
Transport of ProPhe, Extracellular | H+ [extracellular] + Prolyl-Phenylalanine [extracellular] → H+ [cytosol] + Prolyl-Phenylalanine [cytosol] | several | - | SLC15A1 or SLC15A2 | - Closed in the default model.
Transport of ProProArg, Extracellular | H+ [extracellular] + Prolyl-Prolyl-Arginine [extracellular] → H+ [cytosol] + Prolyl-Prolyl-Arginine [cytosol] | several | - | SLC15A1 or SLC15A2 | - Closed in the default model.
Transport of ProProPro, Extracellular | H+ [extracellular] + Prolyl-Prolyl-Proline [extracellular] → H+ [cytosol] + Prolyl-Prolyl-Proline [cytosol] | several | - | SLC15A1 or SLC15A2 | - Closed in the default model.
Transport of ProTrpLys, Extracellular | H+ [extracellular] + Prolyl-Tryptophanyl-Lysine [extracellular] → H+ [cytosol] + Prolyl-Tryptophanyl-Lysine [cytosol] | several | - | SLC15A1 or SLC15A2 | - Closed in the default model.
Transport of ProTrpThr, Extracellular | H+ [extracellular] + Prolyl-Tryptophanyl-Threonine [extracellular] → H+ [cytosol] + Prolyl-Tryptophanyl-Threonine [cytosol] | several | - | SLC15A1 or SLC15A2 | - Closed in the default model.
Transport of ProValGln, Extracellular | H+ [extracellular] + Prolyl-Valyl-Glutamine [extracellular] → H+ [cytosol] + Prolyl-Valyl-Glutamine [cytosol] | several | - | SLC15A1 or SLC15A2 | - Closed in the default model.
Transport of SerArgAla, Extracellular | H+ [extracellular] + Seryl-Arginyl-Alanine [extracellular] → H+ [cytosol] + Seryl-Arginyl-Alanine [cytosol] | several | - | SLC15A1 or SLC15A2 | - Closed in the default model.
Transport of SerArgTrp, Extracellular | H+ [extracellular] + Seryl-Arginyl-Tryptophan [extracellular] → H+ [cytosol] + Seryl-Arginyl-Tryptophan [cytosol] | several | - | SLC15A1 or SLC15A2 | - Closed in the default model.
Transport of SerCysArg, Extracellular | H+ [extracellular] + Seryl-Cysteinyl-Arginine [extracellular] → H+ [cytosol] + Seryl-Cysteinyl-Arginine [cytosol] | several | - | SLC15A1 or SLC15A2 | - Closed in the default model.
Transport of SerGlyGlu, Extracellular | H+ [extracellular] + Seryl-Glycyl-Glutamate [extracellular] → H+ [cytosol] + Seryl-Glycyl-Glutamate [cytosol] | several | - | SLC15A1 or SLC15A2 | - Closed in the default model.
Transport of SerLysHis, Extracellular | H+ [extracellular] + Seryl-Lysyl-Histidine [extracellular] → H+ [cytosol] + Seryl-Lysyl-Histidine [cytosol] | several | - | SLC15A1 or SLC15A2 | - Closed in the default model.
Transport of SerPheLys, Extracellular | H+ [extracellular] + Seryl-Phenylalanyl-Lysine [extracellular] → H+ [cytosol] + Seryl-Phenylalanyl-Lysine [cytosol] | several | - | SLC15A1 or SLC15A2 | - Closed in the default model.
Transport of SerTrpHis, Extracellular | H+ [extracellular] + Seryl-Tryptophanyl-Histidine [extracellular] → H+ [cytosol] + Seryl-Tryptophanyl-Histidine [cytosol] | several | - | SLC15A1 or SLC15A2 | - Closed in the default model.
Transport of ThrArgtyr, Extracellular | H+ [extracellular] + Threonyl-Arginyl-Tyrosine [extracellular] → H+ [cytosol] + Threonyl-Arginyl-Tyrosine [cytosol] | several | - | SLC15A1 or SLC15A2 | - Closed in the default model.
Transport of ThrAsntyr, Extracellular | H+ [extracellular] + Threonyl-Asparaginyl-Tyrosine [extracellular] → H+ [cytosol] + Threonyl-Asparaginyl-Tyrosine [cytosol] | several | - | SLC15A1 or SLC15A2 | - Closed in the default model.
Transport of ThrGlnGlu, Extracellular | H+ [extracellular] + Threonyl-Glutaminyl-Glutamate [extracellular] → H+ [cytosol] + Threonyl-Glutaminyl-Glutamate [cytosol] | several | - | SLC15A1 or SLC15A2 | - Closed in the default model.
Transport of ThrGlntyr, Extracellular | H+ [extracellular] + Threonyl-Glutaminyl-Tyrosine [extracellular] → H+ [cytosol] + Threonyl-Glutaminyl-Tyrosine [cytosol] | several | - | SLC15A1 or SLC15A2 | - Closed in the default model.
Transport of ThrHisHis, Extracellular | H+ [extracellular] + Threonyl-Histidinyl-Histidine [extracellular] → H+ [cytosol] + Threonyl-Histidinyl-Histidine [cytosol] | several | - | SLC15A1 or SLC15A2 | - Closed in the default model.
Transport of ThrIleArg, Extracellular | H+ [extracellular] + Threonyl-Isoleucyl-Arginine [extracellular] → H+ [cytosol] + Threonyl-Isoleucyl-Arginine [cytosol] | several | - | SLC15A1 or SLC15A2 | - Closed in the default model.
Transport of ThrMetArg, Extracellular | H+ [extracellular] + Threonyl-Methionyl-Arginine [extracellular] → H+ [cytosol] + Threonyl-Methionyl-Arginine [cytosol] | several | - | SLC15A1 or SLC15A2 | - Closed in the default model.
Transport of ThrPheArg, Extracellular | H+ [extracellular] + Threonyl-Phenylalanyl-Arginine [extracellular] → H+ [cytosol] + Threonyl-Phenylalanyl-Arginine [cytosol] | several | - | SLC15A1 or SLC15A2 | - Closed in the default model.
Transport of ThrSerArg, Extracellular | H+ [extracellular] + Threonyl-Seryl-Arginine [extracellular] → H+ [cytosol] + Threonyl-Seryl-Arginine [cytosol] | several | - | SLC15A1 or SLC15A2 | - Closed in the default model.
Transport of ThrThrArg, Extracellular | H+ [extracellular] + Threonyl-Threonyl-Arginine [extracellular] → H+ [cytosol] + Threonyl-Threonyl-Arginine [cytosol] | several | - | SLC15A1 or SLC15A2 | - Closed in the default model.
Transport of ThrtyrMet, Extracellular | H+ [extracellular] + Threonyl-Tyrosyl-Methionine [extracellular] → H+ [cytosol] + Threonyl-Tyrosyl-Methionine [cytosol] | several | - | SLC15A1 or SLC15A2 | - Closed in the default model.
Transport of TrpAlaPro, Extracellular | H+ [extracellular] + Tryptophanyl-Alanyl-Proline [extracellular] → H+ [cytosol] + Tryptophanyl-Alanyl-Proline [cytosol] | several | - | SLC15A1 or SLC15A2 | - Closed in the default model.
Transport of TrpArgAla, Extracellular | H+ [extracellular] + Tryptophanyl-Arginyl-Alanine [extracellular] → H+ [cytosol] + Tryptophanyl-Arginyl-Alanine [cytosol] | several | - | SLC15A1 or SLC15A2 | - Closed in the default model.
Transport of TrpAspAsp, Extracellular | H+ [extracellular] + Tryptophanyl-Aspartyl-Aspartate [extracellular] → H+ [cytosol] + Tryptophanyl-Aspartyl-Aspartate [cytosol] | several | - | SLC15A1 or SLC15A2 | - Closed in the default model.
Transport of TrpGlnGln, Extracellular | H+ [extracellular] + Tryptophanyl-Glutaminyl-Glutamine [extracellular] → H+ [cytosol] + Tryptophanyl-Glutaminyl-Glutamine [cytosol] | several | - | SLC15A1 or SLC15A2 | - Closed in the default model.
Transport of TrpGluGly, Extracellular | H+ [extracellular] + Tryptophanyl-Glutamyl-Glycine [extracellular] → H+ [cytosol] + Tryptophanyl-Glutamyl-Glycine [cytosol] | several | - | SLC15A1 or SLC15A2 | - Closed in the default model.
Transport of TrpGluLeu, Extracellular | H+ [extracellular] + Tryptophanyl-Glutamyl-Leucine [extracellular] → H+ [cytosol] + Tryptophanyl-Glutamyl-Leucine [cytosol] | several | - | SLC15A1 or SLC15A2 | - Closed in the default model.
Transport of TrpGluPro, Extracellular | H+ [extracellular] + Tryptophanyl-Glutamyl-Proline [extracellular] → H+ [cytosol] + Tryptophanyl-Glutamyl-Proline [cytosol] | several | - | SLC15A1 or SLC15A2 | - Closed in the default model.
Transport of TrpGlutyr, Extracellular | H+ [extracellular] + Tryptophanyl-Glutamyl-Tyrosine [extracellular] → H+ [cytosol] + Tryptophanyl-Glutamyl-Tyrosine [cytosol] | several | - | SLC15A1 or SLC15A2 | - Closed in the default model.
Transport of TrpGlyLeu, Extracellular | H+ [extracellular] + Tryptophanyl-Glycyl-Leucine [extracellular] → H+ [cytosol] + Tryptophanyl-Glycyl-Leucine [cytosol] | several | - | SLC15A1 or SLC15A2 | - Closed in the default model.
Transport of TrpGlyPhe, Extracellular | H+ [extracellular] + Tryptophanyl-Glycyl-Phenylalanine [extracellular] → H+ [cytosol] + Tryptophanyl-Glycyl-Phenylalanine [cytosol] | several | - | SLC15A1 or SLC15A2 | - Closed in the default model.
Transport of TrpGlyVal, Extracellular | H+ [extracellular] + Tryptophanyl-Glycyl-Valine [extracellular] → H+ [cytosol] + Tryptophanyl-Glycyl-Valine [cytosol] | several | - | SLC15A1 or SLC15A2 | - Closed in the default model.
Transport of TrpHisMet, Extracellular | H+ [extracellular] + Tryptophanyl-Histidyl-Methionine [extracellular] → H+ [cytosol] + Tryptophanyl-Histidyl-Methionine [cytosol] | several | - | SLC15A1 or SLC15A2 | - Closed in the default model.
Transport of TrpIleLys, Extracellular | H+ [extracellular] + Tryptophanyl-Isoleucyl-Lysine [extracellular] → H+ [cytosol] + Tryptophanyl-Isoleucyl-Lysine [cytosol] | several | - | SLC15A1 or SLC15A2 | - Closed in the default model.
Transport of TrpIleTrp, Extracellular | H+ [extracellular] + Tryptophanyl-Isoleucyl-Tryptophan [extracellular] → H+ [cytosol] + Tryptophanyl-Isoleucyl-Tryptophan [cytosol] | several | - | SLC15A1 or SLC15A2 | - Closed in the default model.
Transport of TrpLeuVal, Extracellular | H+ [extracellular] + Tryptophanyl-Leucyl-Valine [extracellular] → H+ [cytosol] + Tryptophanyl-Leucyl-Valine [cytosol] | several | - | SLC15A1 or SLC15A2 | - Closed in the default model.
Transport of TrpLys, Extracellular | H+ [extracellular] + Tryptophanyl-Lysine [extracellular] → H+ [cytosol] + Tryptophanyl-Lysine [cytosol] | several | - | SLC15A1 or SLC15A2 | - Closed in the default model.
Transport of TrpMetArg, Extracellular | H+ [extracellular] + Tryptophanyl-Methionyl-Arginine [extracellular] → H+ [cytosol] + Tryptophanyl-Methionyl-Arginine [cytosol] | several | - | SLC15A1 or SLC15A2 | - Closed in the default model.